One subsystem of V_cholerae_N16961 (behzadk/ParaGEM), a genome-scale metabolic model of an organism or community that the file does not name: 3 reactions and 4 genes.
The model file names no subsystems; reactions are grouped by the subsystem or pathway that their identifiers have in BiGG, VMH, KEGG or MetaCyc, so a group may be only a fragment of its pathway.

1. Alcohol dehydrogenase  glycerol  NADP, EC 1.1.1.72
   D-Glyceraldehyde + H+ + NADPH -> Glycerol + NADP+  (cytosol)
   Genes: AAF93832_1

2. Dihydroxyacetone kinase, EC 2.7.1.29
   ATP + Dihydroxyacetone -> ADP + Dihydroxyacetone phosphate + H+  (cytosol)
   Genes: AAF96522_1

3. D-Glyceraldehyde dehydrogenase, EC 1.2.1.3
   D-Glyceraldehyde + H2O + NAD+ -> (R)-Glycerate + 2 H+ + NADH  (cytosol)
   Genes: AAF94687_1 or AAF94967_1

Genes: AAF93832_1, AAF96522_1, AAF94687_1, AAF94967_1

Subsystem: Glycerolipid metabolism